Lactobacillus amylolyticus DSM 11664 (Tjmoutinho/Lactobacillus): Glutathione metabolism
Organism: Lactobacillus amylolyticus DSM 11664
3 reactions and 3 genes.
The model file names no subsystems; reactions are grouped by the subsystem or pathway that their identifiers have in BiGG, VMH, KEGG or MetaCyc, so a group may be only a fragment of its pathway.

reaction | equation | compartment | EC | gene rule | PMID
rxn00650_c: L-cysteinylglycine dipeptidase | H2O + Cys-Gly ⇌ Glycine + L-Cysteine | cytosol | 3.4.11.1, 3.4.11.2, 3.4.11.23 | 585524_._3_._peg_._1504 or 585524_._3_._peg_._370 | -
rxn00350_c: glutathione gamma-glutamylaminopeptidase | L-Glutamate + Cys-Gly → H2O + GSH | cytosol | 2.3.2.2, 3.4.19.13 | - | -
rxn06060_c: Thiosulfate:thiol sulfurtransferase | 2 GSH + H2S2O3 ⇌ H+ + Sulfite + Oxidized glutathione + H2S | cytosol | 2.8.1.3 | 585524_._3_._peg_._262 | -

Genes: 585524_._3_._peg_._1504, 585524_._3_._peg_._370, 585524_._3_._peg_._262